Glycerophospholipid metabolism in an organism or community that the file does not name (part 1 of 2)
Subsystem of iEcHS_1320 (pascalaldo/bigg_models_data), a genome-scale metabolic model of an organism or community that the file does not name. It holds 241 reactions and 25 genes.
The model file names no subsystems; reactions are grouped by the subsystem or pathway that their identifiers have in BiGG, VMH, KEGG or MetaCyc, so a group may be only a fragment of its pathway.

- Dodecanoyl-ACP (n-C12:0ACP) + H+ + Phosphate => acyl carrier protein + Dodecanoly-phosphate (n-C12:0) in the cytosol. acyl-(acyl carrier protein):phosphate acyltransferase (C12:0), encoded by EcHS_A1216 and EcHS_A1212.
- Dodecanoly-phosphate (n-C12:0) + Glycerol 3-phosphate => 1-dodecanoyl-sn-glycerol 3-phosphate + H+ + Phosphate in the cytosol. acyl-phosphate:glycerol-3-phosphate acyltransferase (C12:0), encoded by EcHS_A3237.
- 1-dodecanoyl-sn-glycerol 3-phosphate + Dodecanoyl-ACP (n-C12:0ACP) => acyl carrier protein + 1,2-didodecanoyl-sn-glycerol 3-phosphate in the cytosol. 1-tetradecanoyl-sn-glycerol 3-phosphate O-acyltransferase (n-C12:0) (EC 2.3.1.51), encoded by EcHS_A3196.
- CTP + H+ + 1,2-didodecanoyl-sn-glycerol 3-phosphate => CDP-1,2-didodecanoylglycerol + Diphosphate in the cytosol. CDP-diacylglycerol synthetase (n-C12:0) (EC 2.7.7.41), encoded by EcHS_A0177.
- CDP-1,2-didodecanoylglycerol + H2O => CMP + 2 H+ + 1,2-didodecanoyl-sn-glycerol 3-phosphate in the cytosol. CDP-Diacylglycerol pyrophostatase (n-C12:0) (EC 3.6.1.26), encoded by EcHS_A4149.
- H2O + 1,2-didodecanoyl-sn-glycerol 3-phosphate => 1,2-Diacyl-sn-glycerol (didodecanoyl, n-C12:0) + Phosphate in the cytosol. Phosphatidate phosphatase (n-C12:0), encoded by EcHS_A1389.
- 1,2-Diacyl-sn-glycerol (didodecanoyl, n-C12:0) + ATP => ADP + H+ + 1,2-didodecanoyl-sn-glycerol 3-phosphate in the cytosol. diacylglycerol kinase (n-C12:0), encoded by EcHS_A4282.
- CDP-1,2-didodecanoylglycerol + Glycerol 3-phosphate => CMP + H+ + Phosphatidylglycerophosphate (didodecanoyl, n-C12:0) in the cytosol. Phosphatidylglycerol synthase (n-C12:0) (EC 2.7.8.5), encoded by EcHS_A2010.
- H2O + Phosphatidylglycerophosphate (didodecanoyl, n-C12:0) => Phosphatidylglycerol (didodecanoyl, n-C12:0) + Phosphate in the cytosol. phosphatidylglycerol phosphate phosphatase (n-C14:0) (EC 3.1.3.27), encoded by EcHS_A1389 or EcHS_A0489.
- 2-Acyl-sn-glycero-3-phosphoethanolamine (n-C12:0) + Phosphatidylglycerol (didodecanoyl, n-C12:0) => acyl phosphatidylglycerol (n-C12:0) + sn-Glycero-3-phosphoethanolamine in the cytosol. Lysophospholipase L2 (acyltransferase, 2-acyl-glycerophosphoethanolamine, n-C12:0), encoded by EcHS_A4049.
- sn-Glycero-3-phosphoethanolamine + H2O => Ethanolamine + Glycerol 3-phosphate + H+ in the cytosol. Glycerophosphodiester phosphodiesterase (Glycerophosphoethanolamine) (EC 3.1.4.2, 3.1.4.46), encoded by EcHS_A3646.
- Glycerol 3-phosphate + Tetradecanoyl-phosphate (n-C14:0) => 1-tetradecanoyl-sn-glycerol 3-phosphate + H+ + Phosphate in the cytosol. acyl-phosphate:glycerol-3-phosphate acyltransferase (C14:0), encoded by EcHS_A3237.
- 1-tetradecanoyl-sn-glycerol 3-phosphate + Myristoyl-ACP (n-C14:0ACP) => acyl carrier protein + 1,2-ditetradecanoyl-sn-glycerol 3-phosphate in the cytosol. 1-tetradecanoyl-sn-glycerol 3-phosphate O-acyltransferase (n-C14:0) (EC 2.3.1.51), encoded by EcHS_A3196.
- CTP + H+ + 1,2-ditetradecanoyl-sn-glycerol 3-phosphate => CDP-1,2-ditetradecanoylglycerol + Diphosphate in the cytosol. CDP-diacylglycerol synthetase (n-C14:0) (EC 2.7.7.41), encoded by EcHS_A0177.
- CDP-1,2-ditetradecanoylglycerol + H2O => CMP + 2 H+ + 1,2-ditetradecanoyl-sn-glycerol 3-phosphate in the cytosol. CDP-Diacylglycerol pyrophostatase (n-C14:0) (EC 3.6.1.26), encoded by EcHS_A4149.
- H2O + 1,2-ditetradecanoyl-sn-glycerol 3-phosphate => 1,2-Diacyl-sn-glycerol (ditetradecanoyl, n-C14:0) + Phosphate in the cytosol. Phosphatidate phosphatase (n-C14:0), encoded by EcHS_A1389.
- 1,2-Diacyl-sn-glycerol (ditetradecanoyl, n-C14:0) + ATP => ADP + H+ + 1,2-ditetradecanoyl-sn-glycerol 3-phosphate in the cytosol. diacylglycerol kinase (n-C14:0), encoded by EcHS_A4282.
- CDP-1,2-ditetradecanoylglycerol + Glycerol 3-phosphate => CMP + H+ + Phosphatidylglycerophosphate (ditetradecanoyl, n-C14:0) in the cytosol. Phosphatidylglycerol synthase (n-C14:0), encoded by EcHS_A2010.
- H2O + Phosphatidylglycerophosphate (ditetradecanoyl, n-C14:0) => Phosphatidylglycerol (ditetradecanoyl, n-C14:0) + Phosphate in the cytosol. phosphatidylglycerol phosphate phosphatase (n-C14:0), encoded by EcHS_A1389 or EcHS_A0489.
- 2-Acyl-sn-glycero-3-phosphoethanolamine (n-C14:0) + Phosphatidylglycerol (ditetradecanoyl, n-C14:0) => acyl phosphatidylglycerol (n-C14:0) + sn-Glycero-3-phosphoethanolamine in the cytosol. Lysophospholipase L2 (acyltransferase, 2-acyl-glycerophosphoethanolamine, n-C14:0), encoded by EcHS_A4049.
- 2-Acyl-sn-glycero-3-phosphoglycerol (n-C14:0) + Phosphatidylglycerol (ditetradecanoyl, n-C14:0) => acyl phosphatidylglycerol (n-C14:0) + Glycerophosphoglycerol in the cytosol. Lysophospholipase L2 (acyltransferase, 2-acyl-glycerophosphoglycerol, n-C14:0), encoded by EcHS_A4049.
- Glycerophosphoglycerol + H2O => Glycerol 3-phosphate + Glycerol + H+ in the cytosol. Glycerophosphodiester phosphodiesterase (Glycerophosphoglycerol) (EC 3.1.4.46), encoded by EcHS_A3646.
- Glycerol 3-phosphate + Tetradecanoyl-phosphate (n-C14:1) => 1-tetradec-7-enoyl-sn-glycerol 3-phosphate + H+ + Phosphate in the cytosol. acyl-phosphate:glycerol-3-phosphate acyltransferase (C14:1), encoded by EcHS_A3237.
- 1-tetradec-7-enoyl-sn-glycerol 3-phosphate + cis-tetradec-7-enoyl-[acyl-carrier protein] (n-C14:1) => acyl carrier protein + 1,2-ditetradec-7-enoyl-sn-glycerol 3-phosphate in the cytosol. 1-tetradec-7-enoyl-sn-glycerol 3-phosphate O-acyltransferase (n-C14:1) (EC 2.3.1.51), encoded by EcHS_A3196.
- CTP + H+ + 1,2-ditetradec-7-enoyl-sn-glycerol 3-phosphate => CDP-1,2-ditetradec-7-enoylglycerol + Diphosphate in the cytosol. CDP-diacylglycerol synthetase (n-C14:1) (EC 2.7.7.41), encoded by EcHS_A0177.
- CDP-1,2-ditetradec-7-enoylglycerol + H2O => CMP + 2 H+ + 1,2-ditetradec-7-enoyl-sn-glycerol 3-phosphate in the cytosol. CDP-Diacylglycerol pyrophostatase (n-C14:1) (EC 3.6.1.26), encoded by EcHS_A4149.
- H2O + 1,2-ditetradec-7-enoyl-sn-glycerol 3-phosphate => 1,2-Diacyl-sn-glycerol (ditetradec-7-enoyl, n-C14:1) + Phosphate in the cytosol. Phosphatidate phosphatase (n-C14:1), encoded by EcHS_A1389.
- 1,2-Diacyl-sn-glycerol (ditetradec-7-enoyl, n-C14:1) + ATP => ADP + H+ + 1,2-ditetradec-7-enoyl-sn-glycerol 3-phosphate in the cytosol. diacylglycerol kinase (n-C14:1), encoded by EcHS_A4282.
- CDP-1,2-ditetradec-7-enoylglycerol + Glycerol 3-phosphate => CMP + H+ + Phosphatidylglycerophosphate (ditetradec-7-enoyl, n-C14:1) in the cytosol. Phosphatidylglycerol synthase (n-C14:1), encoded by EcHS_A2010.
- H2O + Phosphatidylglycerophosphate (ditetradec-7-enoyl, n-C14:1) => Phosphatidylglycerol (ditetradec-7-enoyl, n-C14:1) + Phosphate in the cytosol. phosphatidylglycerol phosphate phosphatase (n-C14:1), encoded by EcHS_A1389 or EcHS_A0489.
- 2-Acyl-sn-glycero-3-phosphoethanolamine (n-C14:1) + Phosphatidylglycerol (ditetradec-7-enoyl, n-C14:1) => acyl phosphatidylglycerol (n-C14:1) + sn-Glycero-3-phosphoethanolamine in the cytosol. Lysophospholipase L2 (acyltransferase, 2-acyl-glycerophosphoethanolamine, n-C14:1), encoded by EcHS_A4049.
- 2-Acyl-sn-glycero-3-phosphoglycerol (n-C14:1) + Phosphatidylglycerol (ditetradec-7-enoyl, n-C14:1) => acyl phosphatidylglycerol (n-C14:1) + Glycerophosphoglycerol in the cytosol. Lysophospholipase L2 (acyltransferase, 2-acyl-glycerophosphoglycerol, n-C14:1), encoded by EcHS_A4049.
- CDP-1,2-ditetradec-7-enoylglycerol + L-Serine => CMP + H+ + phosphatidylserine (ditetradec-7-enoyl, n-C14:1) in the cytosol. Phosphatidylserine syntase (n-C14:1), encoded by EcHS_A2742.
- H+ + phosphatidylserine (ditetradec-7-enoyl, n-C14:1) => CO2 + phosphatidylethanolamine (ditetradec-7-enoyl, n-C14:1) in the cytosol. Phosphatidylserine decarboxylase (n-C14:1), encoded by EcHS_A4402.
- Glycerol 3-phosphate + Hexadecanoyl-phosphate (n-C16:0) => 1-hexadecanoyl-sn-glycerol 3-phosphate + H+ + Phosphate in the cytosol. acyl-phosphate:glycerol-3-phosphate acyltransferase (C16:0), encoded by EcHS_A3237.
- 1-hexadecanoyl-sn-glycerol 3-phosphate + Palmitoyl-ACP (n-C16:0ACP) => acyl carrier protein + 1,2-dihexadecanoyl-sn-glycerol 3-phosphate in the cytosol. 1-hexadecanoyl-sn-glycerol 3-phosphate O-acyltransferase (n-C16:0) (EC 2.3.1.51), encoded by EcHS_A3196.
- CTP + H+ + 1,2-dihexadecanoyl-sn-glycerol 3-phosphate => CDP-1,2-dihexadecanoylglycerol + Diphosphate in the cytosol. CDP-diacylglycerol synthetase (n-C16:0) (EC 2.7.7.41), encoded by EcHS_A0177.
- CDP-1,2-dihexadecanoylglycerol + H2O => CMP + 2 H+ + 1,2-dihexadecanoyl-sn-glycerol 3-phosphate in the cytosol. CDP-Diacylglycerol pyrophostatase (n-C16:0) (EC 3.6.1.26), encoded by EcHS_A4149.
- H2O + 1,2-dihexadecanoyl-sn-glycerol 3-phosphate => 1,2-Diacyl-sn-glycerol (dihexadecanoyl, n-C16:0) + Phosphate in the cytosol. Phosphatidate phosphatase (n-C16:0) (EC 3.1.3.4), encoded by EcHS_A1389.
- 1,2-Diacyl-sn-glycerol (dihexadecanoyl, n-C16:0) + ATP => ADP + H+ + 1,2-dihexadecanoyl-sn-glycerol 3-phosphate in the cytosol. diacylglycerol kinase (n-C16:0) (EC 2.7.1.107), encoded by EcHS_A4282.
- CDP-1,2-dihexadecanoylglycerol + Glycerol 3-phosphate => CMP + H+ + Phosphatidylglycerophosphate (dihexadecanoyl, n-C16:0) in the cytosol. Phosphatidylglycerol synthase (n-C16:0) (EC 2.7.8.5), encoded by EcHS_A2010.
- H2O + Phosphatidylglycerophosphate (dihexadecanoyl, n-C16:0) => Phosphatidylglycerol (dihexadecanoyl, n-C16:0) + Phosphate in the cytosol. phosphatidylglycerol phosphate phosphatase (n-C16:0) (EC 3.1.3.27), encoded by EcHS_A0489 or EcHS_A1389.
- 2-Acyl-sn-glycero-3-phosphoethanolamine (n-C16:0) + Phosphatidylglycerol (dihexadecanoyl, n-C16:0) => acyl phosphatidylglycerol (n-C16:0) + sn-Glycero-3-phosphoethanolamine in the cytosol. Lysophospholipase L2 (acyltransferase, 2-acyl-glycerophosphoethanolamine, n-C16:0), encoded by EcHS_A4049.
- 2-Acyl-sn-glycero-3-phosphoglycerol (n-C16:0) + Phosphatidylglycerol (dihexadecanoyl, n-C16:0) => acyl phosphatidylglycerol (n-C16:0) + Glycerophosphoglycerol in the cytosol. Lysophospholipase L2 (acyltransferase, 2-acyl-glycerophosphoglycerol, n-C16:0), encoded by EcHS_A4049.
- CDP-1,2-dihexadecanoylglycerol + L-Serine => CMP + H+ + phosphatidylserine (dihexadecanoyl, n-C16:0) in the cytosol. Phosphatidylserine syntase (n-C16:0) (EC 2.7.8.8), encoded by EcHS_A2742.
- H+ + phosphatidylserine (dihexadecanoyl, n-C16:0) => CO2 + phosphatidylethanolamine (dihexadecanoyl, n-C16:0) in the cytosol. Phosphatidylserine decarboxylase (n-C16:0) (EC 4.1.1.65), encoded by EcHS_A4402.
- Glycerol 3-phosphate + Hexadecanoyl-phosphate (n-C16:1) => 1-hexadec-9-enoyl-sn-glycerol 3-phosphate + H+ + Phosphate in the cytosol. acyl-phosphate:glycerol-3-phosphate acyltransferase (C16:1), encoded by EcHS_A3237.
- 1-hexadec-9-enoyl-sn-glycerol 3-phosphate + cis-hexadec-9-enoyl-[acyl-carrier protein] (n-C16:1) => acyl carrier protein + 1,2-dihexadec-9-enoyl-sn-glycerol 3-phosphate in the cytosol. 1-hexadec-7-enoyl-sn-glycerol 3-phosphate O-acyltransferase (n-C16:1) (EC 2.3.1.51), encoded by EcHS_A3196.
- CTP + H+ + 1,2-dihexadec-9-enoyl-sn-glycerol 3-phosphate => CDP-1,2-dihexadec-9-enoylglycerol + Diphosphate in the cytosol. CDP-diacylglycerol synthetase (n-C16:1) (EC 2.7.7.41), encoded by EcHS_A0177.
- CDP-1,2-dihexadec-9-enoylglycerol + H2O => CMP + 2 H+ + 1,2-dihexadec-9-enoyl-sn-glycerol 3-phosphate in the cytosol. CDP-Diacylglycerol pyrophostatase (n-C16:1) (EC 3.6.1.26), encoded by EcHS_A4149.
- H2O + 1,2-dihexadec-9-enoyl-sn-glycerol 3-phosphate => 1,2-Diacyl-sn-glycerol (dihexadec-9-enoyl, n-C16:1) + Phosphate in the cytosol. Phosphatidate phosphatase (n-C16:1), encoded by EcHS_A1389.
- 1,2-Diacyl-sn-glycerol (dihexadec-9-enoyl, n-C16:1) + ATP => ADP + H+ + 1,2-dihexadec-9-enoyl-sn-glycerol 3-phosphate in the cytosol. diacylglycerol kinase (n-C16:1), encoded by EcHS_A4282.
- CDP-1,2-dihexadec-9-enoylglycerol + Glycerol 3-phosphate => CMP + H+ + Phosphatidylglycerophosphate (dihexadec-9-enoyl, n-C16:1) in the cytosol. Phosphatidylglycerol synthase (n-C16:1) (EC 2.7.8.5), encoded by EcHS_A2010.
- H2O + Phosphatidylglycerophosphate (dihexadec-9-enoyl, n-C16:1) => Phosphatidylglycerol (dihexadec-9-enoyl, n-C16:1) + Phosphate in the cytosol. phosphatidylglycerol phosphate phosphatase (n-C16:1) (EC 3.1.3.27), encoded by EcHS_A1389 or EcHS_A0489.
- 2 S-Adenosyl-L-methionine + Phosphatidylglycerol (dihexadec-9-enoyl, n-C16:1) => 2 S-Adenosyl-L-homocysteine + cyclopropane phosphatidylglycerol (dihexadec-9,10-cyclo-anoyl, n-C16:0 cyclo) + 2 H+ in the cytosol. cyclopropane fatty acid synthase (Phosphatidylglycerol, n-C16:0) (EC 2.1.1.79), encoded by EcHS_A1741.
- 2-Acyl-sn-glycero-3-phosphoethanolamine (n-C16:1) + Phosphatidylglycerol (dihexadec-9-enoyl, n-C16:1) => acyl phosphatidylglycerol (n-C16:1) + sn-Glycero-3-phosphoethanolamine in the cytosol. Lysophospholipase L2 (acyltransferase, 2-acyl-glycerophosphoethanolamine, n-C16:1), encoded by EcHS_A4049.
- 2-Acyl-sn-glycero-3-phosphoglycerol (n-C16:1) + Phosphatidylglycerol (dihexadec-9-enoyl, n-C16:1) => acyl phosphatidylglycerol (n-C16:1) + Glycerophosphoglycerol in the cytosol. Lysophospholipase L2 (acyltransferase, 2-acyl-glycerophosphoglycerol, n-C16:1), encoded by EcHS_A4049.
- CDP-1,2-dihexadec-9-enoylglycerol + L-Serine => CMP + H+ + phosphatidylserine (dihexadec-9-enoyl, n-C16:1) in the cytosol. Phosphatidylserine syntase (n-C16:1) (EC 2.7.8.8), encoded by EcHS_A2742.
- H+ + phosphatidylserine (dihexadec-9-enoyl, n-C16:1) => CO2 + phosphatidylethanolamine (dihexadec-9enoyl, n-C16:1) in the cytosol. Phosphatidylserine decarboxylase (n-C16:1) (EC 4.1.1.65), encoded by EcHS_A4402.
- 2 S-Adenosyl-L-methionine + phosphatidylethanolamine (dihexadec-9enoyl, n-C16:1) => 2 S-Adenosyl-L-homocysteine + cyclopropane phosphatidylethanolamine (dihexadec-9,10-cyclo-anoyl, n-C16:0 cyclo) + 2 H+ in the cytosol. cyclopropane fatty acid synthase (Phosphatidylethanolamine, n-C16:0) (EC 2.1.1.79), encoded by EcHS_A1741.
- Glycerol 3-phosphate + Octadecanoyl-phosphate (n-C18:0) => 1-octadecanoyl-sn-glycerol 3-phosphate + H+ + Phosphate in the cytosol. acyl-phosphate:glycerol-3-phosphate acyltransferase (C18:0), encoded by EcHS_A3237.
- 1-octadecanoyl-sn-glycerol 3-phosphate + Octadecanoyl-ACP (n-C18:0ACP) => acyl carrier protein + 1,2-dioctadecanoyl-sn-glycerol 3-phosphate in the cytosol. 1-octadecanoyl-sn-glycerol 3-phosphate O-acyltransferase (n-C18:0) (EC 2.3.1.51), encoded by EcHS_A3196.
- CTP + H+ + 1,2-dioctadecanoyl-sn-glycerol 3-phosphate => CDP-1,2-dioctadecanoylglycerol + Diphosphate in the cytosol. CDP-diacylglycerol synthetase (n-C18:0) (EC 2.7.7.41), encoded by EcHS_A0177.
- CDP-1,2-dioctadecanoylglycerol + H2O => CMP + 2 H+ + 1,2-dioctadecanoyl-sn-glycerol 3-phosphate in the cytosol. CDP-Diacylglycerol pyrophostatase (n-C18:0) (EC 3.6.1.26), encoded by EcHS_A4149.
- H2O + 1,2-dioctadecanoyl-sn-glycerol 3-phosphate => 1,2-Diacyl-sn-glycerol (dioctadecanoyl, n-C18:0) + Phosphate in the cytosol. Phosphatidate phosphatase (n-C18:0), encoded by EcHS_A1389.
- 1,2-Diacyl-sn-glycerol (dioctadecanoyl, n-C18:0) + ATP => ADP + H+ + 1,2-dioctadecanoyl-sn-glycerol 3-phosphate in the cytosol. diacylglycerol kinase (n-C18:0), encoded by EcHS_A4282.
- CDP-1,2-dioctadecanoylglycerol + Glycerol 3-phosphate => CMP + H+ + Phosphatidylglycerophosphate (dioctadecanoyl, n-C18:0) in the cytosol. Phosphatidylglycerol synthase (n-C18:0) (EC 2.7.8.5), encoded by EcHS_A2010.
- H2O + Phosphatidylglycerophosphate (dioctadecanoyl, n-C18:0) => Phosphatidylglycerol (dioctadecanoyl, n-C18:0) + Phosphate in the cytosol. phosphatidylglycerol phosphate phosphatase (n-C18:0) (EC 3.1.3.27), encoded by EcHS_A0489 or EcHS_A1389.
- 2-Acyl-sn-glycero-3-phosphoethanolamine (n-C18:0) + Phosphatidylglycerol (dioctadecanoyl, n-C18:0) => acyl phosphatidylglycerol (n-C18:0) + sn-Glycero-3-phosphoethanolamine in the cytosol. Lysophospholipase L2 (acyltransferase, 2-acyl-glycerophosphoethanolamine, n-C18:0), encoded by EcHS_A4049.
- 2-Acyl-sn-glycero-3-phosphoglycerol (n-C18:0) + Phosphatidylglycerol (dioctadecanoyl, n-C18:0) => acyl phosphatidylglycerol (n-C18:0) + Glycerophosphoglycerol in the cytosol. Lysophospholipase L2 (acyltransferase, 2-acyl-glycerophosphoglycerol, n-C18:0), encoded by EcHS_A4049.
- CDP-1,2-dioctadecanoylglycerol + L-Serine => CMP + H+ + phosphatidylserine (dioctadecanoyl, n-C18:0) in the cytosol. Phosphatidylserine syntase (n-C18:0) (EC 2.7.8.8), encoded by EcHS_A2742.
- H+ + phosphatidylserine (dioctadecanoyl, n-C18:0) => CO2 + phosphatidylethanolamine (dioctadecanoyl, n-C18:0) in the cytosol. Phosphatidylserine decarboxylase (n-C18:0) (EC 4.1.1.65), encoded by EcHS_A4402.
- Glycerol 3-phosphate + Octadecanoyl-phosphate (n-C18:1) => 1-octadec-11-enoyl-sn-glycerol 3-phosphate + H+ + Phosphate in the cytosol. acyl-phosphate:glycerol-3-phosphate acyltransferase (C18:1), encoded by EcHS_A3237.
- 1-octadec-11-enoyl-sn-glycerol 3-phosphate + cis-octadec-11-enoyl-[acyl-carrier protein] (n-C18:1) => acyl carrier protein + 1,2-dioctadec-11-enoyl-sn-glycerol 3-phosphate in the cytosol. 1-octadec-7-enoyl-sn-glycerol 3-phosphate O-acyltransferase (n-C18:1) (EC 2.3.1.51), encoded by EcHS_A3196.
- CTP + H+ + 1,2-dioctadec-11-enoyl-sn-glycerol 3-phosphate => CDP-1,2-dioctadec-11-enoylglycerol + Diphosphate in the cytosol. CDP-diacylglycerol synthetase (n-C18:1) (EC 2.7.7.41), encoded by EcHS_A0177.
- CDP-1,2-dioctadec-11-enoylglycerol + H2O => CMP + 2 H+ + 1,2-dioctadec-11-enoyl-sn-glycerol 3-phosphate in the cytosol. CDP-Diacylglycerol pyrophostatase (n-C18:1) (EC 3.6.1.26), encoded by EcHS_A4149.
- H2O + 1,2-dioctadec-11-enoyl-sn-glycerol 3-phosphate => 1,2-Diacyl-sn-glycerol (dioctadec-11-enoyl, n-C18:1) + Phosphate in the cytosol. Phosphatidate phosphatase (n-C18:1), encoded by EcHS_A1389.
- 1,2-Diacyl-sn-glycerol (dioctadec-11-enoyl, n-C18:1) + ATP => ADP + H+ + 1,2-dioctadec-11-enoyl-sn-glycerol 3-phosphate in the cytosol. diacylglycerol kinase (n-C18:1), encoded by EcHS_A4282.
- CDP-1,2-dioctadec-11-enoylglycerol + Glycerol 3-phosphate => CMP + H+ + Phosphatidylglycerophosphate (dioctadec-11-enoyl, n-C18:1) in the cytosol. Phosphatidylglycerol synthase (n-C18:1) (EC 2.7.8.5), encoded by EcHS_A2010.
- H2O + Phosphatidylglycerophosphate (dioctadec-11-enoyl, n-C18:1) => Phosphatidylglycerol (dioctadec-11-enoyl, n-C18:1) + Phosphate in the cytosol. phosphatidylglycerol phosphate phosphatase (n-C18:1) (EC 3.1.3.27), encoded by EcHS_A1389 or EcHS_A0489.
- 2 S-Adenosyl-L-methionine + Phosphatidylglycerol (dioctadec-11-enoyl, n-C18:1) => 2 S-Adenosyl-L-homocysteine + cyclopropane phosphatidylglycerol (dioctadec-11,12-cyclo-anoyl, n-C18:0 cyclo) + 2 H+ in the cytosol. cyclopropane fatty acid synthase (Phosphatidylglycerol, n-C18:0) (EC 2.1.1.79), encoded by EcHS_A1741.
- 2-Acyl-sn-glycero-3-phosphoethanolamine (n-C18:1) + Phosphatidylglycerol (dioctadec-11-enoyl, n-C18:1) => acyl phosphatidylglycerol (n-C18:1) + sn-Glycero-3-phosphoethanolamine in the cytosol. Lysophospholipase L2 (acyltransferase, 2-acyl-glycerophosphoethanolamine, n-C18:1), encoded by EcHS_A4049.
- 2-Acyl-sn-glycero-3-phosphoglycerol (n-C18:1) + Phosphatidylglycerol (dioctadec-11-enoyl, n-C18:1) => acyl phosphatidylglycerol (n-C18:1) + Glycerophosphoglycerol in the cytosol. Lysophospholipase L2 (acyltransferase, 2-acyl-glycerophosphoglycerol, n-C18:1), encoded by EcHS_A4049.
- CDP-1,2-dioctadec-11-enoylglycerol + L-Serine => CMP + H+ + phosphatidylserine (dioctadec-11-enoyl, n-C18:1) in the cytosol. Phosphatidylserine syntase (n-C18:1) (EC 2.7.8.8), encoded by EcHS_A2742.
- H+ + phosphatidylserine (dioctadec-11-enoyl, n-C18:1) => CO2 + phosphatidylethanolamine (dioctadec-11-enoyl, n-C18:1) in the cytosol. Phosphatidylserine decarboxylase (n-C18:1) (EC 4.1.1.65), encoded by EcHS_A4402.
- 2 S-Adenosyl-L-methionine + phosphatidylethanolamine (dioctadec-11-enoyl, n-C18:1) => 2 S-Adenosyl-L-homocysteine + cyclopropane phosphatidylethanolamine (dioctadec-11,12-cyclo-anoyl, n-C18:0 cyclo) + 2 H+ in the cytosol. cyclopropane fatty acid synthase (Phosphatidylethanolamine, n-C18:0) (EC 2.1.1.79), encoded by EcHS_A1741.
- Dodecanoyl-ACP (n-C12:0ACP) + Glycerol 3-phosphate => 1-dodecanoyl-sn-glycerol 3-phosphate + acyl carrier protein in the cytosol. glycerol-3-phosphate acyltransferase (C12:0) (EC 2.3.1.15), encoded by EcHS_A1216 and EcHS_A4281.
- Glycerol 3-phosphate + Myristoyl-ACP (n-C14:0ACP) => 1-tetradecanoyl-sn-glycerol 3-phosphate + acyl carrier protein in the cytosol. glycerol-3-phosphate acyltransferase (C14:0) (EC 2.3.1.15), encoded by EcHS_A1216 and EcHS_A4281.
- Glycerol 3-phosphate + cis-tetradec-7-enoyl-[acyl-carrier protein] (n-C14:1) => 1-tetradec-7-enoyl-sn-glycerol 3-phosphate + acyl carrier protein in the cytosol. glycerol-3-phosphate acyltransferase (C14:1) (EC 2.3.1.15), encoded by EcHS_A1216 and EcHS_A4281.
- Glycerol 3-phosphate + Palmitoyl-ACP (n-C16:0ACP) => 1-hexadecanoyl-sn-glycerol 3-phosphate + acyl carrier protein in the cytosol. glycerol-3-phosphate acyltransferase (C16:0) (EC 2.3.1.15), encoded by EcHS_A1216 and EcHS_A4281.
- Glycerol 3-phosphate + cis-hexadec-9-enoyl-[acyl-carrier protein] (n-C16:1) => 1-hexadec-9-enoyl-sn-glycerol 3-phosphate + acyl carrier protein in the cytosol. glycerol-3-phosphate acyltransferase (C16:1) (EC 2.3.1.15), encoded by EcHS_A1216 and EcHS_A4281.
- Glycerol 3-phosphate + Octadecanoyl-ACP (n-C18:0ACP) => 1-octadecanoyl-sn-glycerol 3-phosphate + acyl carrier protein in the cytosol. glycerol-3-phosphate acyltransferase (C18:0) (EC 2.3.1.15), encoded by EcHS_A1216 and EcHS_A4281.
- Glycerol 3-phosphate + cis-octadec-11-enoyl-[acyl-carrier protein] (n-C18:1) => 1-octadec-11-enoyl-sn-glycerol 3-phosphate + acyl carrier protein in the cytosol. glycerol-3-phosphate acyltransferase (C18:1) (EC 2.3.1.15), encoded by EcHS_A1216 and EcHS_A4281.
- CDP-1,2-ditetradecanoylglycerol + L-Serine => CMP + H+ + phosphatidylserine (ditetradecanoyl, n-C14:0) in the cytosol. Phosphatidylserine syntase (n-C14:0), encoded by EcHS_A2742.
- H+ + phosphatidylserine (ditetradecanoyl, n-C14:0) => CO2 + phosphatidylethanolamine (ditetradecanoyl, n-C14:0) in the cytosol. Phosphatidylserine decarboxylase (n-C14:0), encoded by EcHS_A4402.
- 2-Acyl-sn-glycero-3-phosphoglycerol (n-C12:0) + Phosphatidylglycerol (didodecanoyl, n-C12:0) => acyl phosphatidylglycerol (n-C12:0) + Glycerophosphoglycerol in the cytosol. Lysophospholipase L2 (acyltransferase, 2-acyl-glycerophosphoglycerol, n-C12:0), encoded by EcHS_A4049.
- CDP-1,2-didodecanoylglycerol + L-Serine => CMP + H+ + phosphatidylserine (didodecanoyl, n-C12:0) in the cytosol. Phosphatidylserine syntase (n-C12:0) (EC 2.7.8.8), encoded by EcHS_A2742.
- H+ + phosphatidylserine (didodecanoyl, n-C12:0) => CO2 + phosphatidylethanolamine (didodecanoyl, n-C12:0) in the cytosol. Phosphatidylserine decarboxylase (n-C12:0) (EC 4.1.1.65), encoded by EcHS_A4402.
- H+ + Myristoyl-ACP (n-C14:0ACP) + Phosphate => acyl carrier protein + Tetradecanoyl-phosphate (n-C14:0) in the cytosol. acyl-(acyl carrier protein):phosphate acyltransferase (C14:0), encoded by EcHS_A1216 and EcHS_A1212.
- H+ + Phosphate + cis-tetradec-7-enoyl-[acyl-carrier protein] (n-C14:1) => acyl carrier protein + Tetradecanoyl-phosphate (n-C14:1) in the cytosol. acyl-(acyl carrier protein):phosphate acyltransferase (C14:1), encoded by EcHS_A1216 and EcHS_A1212.
- H+ + Palmitoyl-ACP (n-C16:0ACP) + Phosphate => acyl carrier protein + Hexadecanoyl-phosphate (n-C16:0) in the cytosol. acyl-(acyl carrier protein):phosphate acyltransferase (C16:0), encoded by EcHS_A1216 and EcHS_A1212.
- H+ + cis-hexadec-9-enoyl-[acyl-carrier protein] (n-C16:1) + Phosphate => acyl carrier protein + Hexadecanoyl-phosphate (n-C16:1) in the cytosol. acyl-(acyl carrier protein):phosphate acyltransferase (C16:1), encoded by EcHS_A1216 and EcHS_A1212.
- H+ + Octadecanoyl-ACP (n-C18:0ACP) + Phosphate => acyl carrier protein + Octadecanoyl-phosphate (n-C18:0) in the cytosol. acyl-(acyl carrier protein):phosphate acyltransferase (C18:0), encoded by EcHS_A1216 and EcHS_A1212.
- H+ + cis-octadec-11-enoyl-[acyl-carrier protein] (n-C18:1) + Phosphate => acyl carrier protein + Octadecanoyl-phosphate (n-C18:1) in the cytosol. acyl-(acyl carrier protein):phosphate acyltransferase (C18:1), encoded by EcHS_A1216 and EcHS_A1212.
- applipoprotein + phosphatidylethanolamine (dihexadecanoyl, n-C16:0) => 2-Acyl-sn-glycero-3-phosphoethanolamine (n-C16:0) + lipoprotein in the periplasm. apolipoprotein N-acyltransferase (phosphatidylethanolamine, periplasm), encoded by EcHS_A0704 and EcHS_A1758.
- Acetol + H+ + NADH => (R)-Propane-1,2-diol + NAD+ in the cytosol. aldose reductase (acetol), encoded by EcHS_A4180.
- sn-Glycero-3-phosphocholine + H2O => Choline + Glycerol 3-phosphate + H+ in the cytosol. Glycerophosphodiester phosphodiesterase (Glycerophosphocholine) (EC 3.1.4.2, 3.1.4.46), encoded by EcHS_A3646.
- sn-Glycero-3-phosphocholine + H2O => Choline + Glycerol 3-phosphate + H+ in the periplasm. Glycerophosphodiester phosphodiesterase (Glycerophosphocholine) (EC 3.1.4.2, 3.1.4.46), encoded by EcHS_A2379.
- Glycerophosphoserine + H2O => Glycerol 3-phosphate + H+ + L-Serine in the cytosol. Glycerophosphodiester phosphodiesterase (Glycerophosphoserine) (EC 3.1.4.46), encoded by EcHS_A3646.
- Glycerophosphoserine + H2O => Glycerol 3-phosphate + H+ + L-Serine in the periplasm. Glycerophosphodiester phosphodiesterase (Glycerophosphoserine) (EC 3.1.4.46), encoded by EcHS_A2379.
- sn-Glycero-3-phospho-1-inositol + H2O => Glycerol 3-phosphate + H+ + myo-Inositol in the cytosol. Glycerophosphodiester phosphodiesterase (Glycerophosphoinositol) (EC 3.1.4.44), encoded by EcHS_A3646.
- sn-Glycero-3-phospho-1-inositol + H2O => Glycerol 3-phosphate + H+ + myo-Inositol in the periplasm. Glycerophosphodiester phosphodiesterase (Glycerophosphoinositol) (EC 3.1.4.44), encoded by EcHS_A2379.
- 2-dodecanoyl-sn-glycerol 3-phosphate + H2O => Dodecanoate (n-C12:0) + Glycerol 3-phosphate + 2 H+ in the cytosol. Lysophospholipase L2 (2-acylglycerophosphotidate, n-C12:0) (EC 3.1.1.5), encoded by EcHS_A4049.
- 2-Acyl-sn-glycero-3-phosphoethanolamine (n-C12:0) + ATP + Dodecanoate (n-C12:0) => AMP + phosphatidylethanolamine (didodecanoyl, n-C12:0) + Diphosphate in the cytosol. 2-acyl-glycerophospho-ethanolamine acyltransferase (n-C12:0), encoded by EcHS_A2983.
- 2-Acyl-sn-glycero-3-phosphoglycerol (n-C12:0) + ATP + Dodecanoate (n-C12:0) => AMP + Phosphatidylglycerol (didodecanoyl, n-C12:0) + Diphosphate in the cytosol. 2-acyl-glycerophospho-glycerol acyltransferase (n-C12:0), encoded by EcHS_A2983.
- 2-tetradecanoyl-sn-glycerol 3-phosphate + H2O => Glycerol 3-phosphate + 2 H+ + tetradecanoate (n-C14:0) in the cytosol. Lysophospholipase L2 (2-acylglycerophosphotidate, n-C14:0) (EC 3.1.1.5), encoded by EcHS_A4049.
- 2-Acyl-sn-glycero-3-phosphoethanolamine (n-C14:0) + ATP + tetradecanoate (n-C14:0) => AMP + phosphatidylethanolamine (ditetradecanoyl, n-C14:0) + Diphosphate in the cytosol. 2-acyl-glycerophospho-ethanolamine acyltransferase (n-C14:0), encoded by EcHS_A2983.
- 2-Acyl-sn-glycero-3-phosphoglycerol (n-C14:0) + ATP + tetradecanoate (n-C14:0) => AMP + Phosphatidylglycerol (ditetradecanoyl, n-C14:0) + Diphosphate in the cytosol. 2-acyl-glycerophospho-glycerol acyltransferase (n-C14:0), encoded by EcHS_A2983.
- 2-tetradec-7-enoyl-sn-glycerol 3-phosphate + H2O => Glycerol 3-phosphate + 2 H+ + tetradecenoate (n-C14:1) in the cytosol. Lysophospholipase L2 (2-acylglycerophosphotidate, n-C14:1) (EC 3.1.1.5), encoded by EcHS_A4049.
- 2-Acyl-sn-glycero-3-phosphoethanolamine (n-C14:1) + ATP + tetradecenoate (n-C14:1) => AMP + phosphatidylethanolamine (ditetradec-7-enoyl, n-C14:1) + Diphosphate in the cytosol. 2-acyl-glycerophospho-ethanolamine acyltransferase (n-C14:1), encoded by EcHS_A2983.
- 2-Acyl-sn-glycero-3-phosphoglycerol (n-C14:1) + ATP + tetradecenoate (n-C14:1) => AMP + Phosphatidylglycerol (ditetradec-7-enoyl, n-C14:1) + Diphosphate in the cytosol. 2-acyl-glycerophospho-glycerol acyltransferase (n-C14:1), encoded by EcHS_A2983.
- 2-hexadecanoyl-sn-glycerol 3-phosphate + H2O => Glycerol 3-phosphate + 2 H+ + Hexadecanoate (n-C16:0) in the cytosol. Lysophospholipase L2 (2-acylglycerophosphotidate, n-C16:0) (EC 3.1.1.5), encoded by EcHS_A4049.